Fatty acid degradation - Clostridium botulinum A3 Loch Maree
KEGG pathway cbl00071
Organism: Clostridium botulinum A3 Loch Maree (Prokaryotes > Bacteria > Clostridia > Clostridium)
Derived from the reference map by orthology, which does not show that the pathway is active here.
Class: Metabolism > Lipid metabolism

Reactions:
- Hexanoyl-CoA => trans-Hex-2-enoyl-CoA. Hexanoyl-CoA + FAD <=> trans-Hex-2-enoyl-CoA + FADH2 (R04751, EC 1.3.8.1). Catalysed by butyryl-CoA dehydrogenase: bcd (CLK_2597).
- 3-Oxohexanoyl-CoA <=> Butanoyl-CoA + Acetyl-CoA. Acetyl-CoA + Butanoyl-CoA <=> CoA + 3-Oxohexanoyl-CoA (R01177, EC 2.3.1.9). Catalysed by acetyl-CoA C-acetyltransferase: CLK_2598.
- Butanoyl-CoA => Crotonoyl-CoA. Butanoyl-CoA + FAD <=> FADH2 + Crotonoyl-CoA (R01175, EC 1.3.8.1). Catalysed by butyryl-CoA dehydrogenase: bcd.
- Acetoacetyl-CoA <=> Acetyl-CoA. 2 Acetyl-CoA <=> CoA + Acetoacetyl-CoA (R00238, EC 2.3.1.9). Catalysed by acetyl-CoA C-acetyltransferase: CLK_2598.
- Hexadecanoic acid <=> Palmitoyl-CoA. ATP + Hexadecanoic acid + CoA <=> AMP + Palmitoyl-CoA + Diphosphate (R01280, EC 6.2.1.3). Catalysed by long-chain-fatty-acid---CoA ligase: CLK_1969.
- Primary alcohol <=> Aldehyde. Primary alcohol + NAD+ <=> Aldehyde + NADH + H+ (R00623, EC 1.1.1.1). Catalysed by acetaldehyde dehydrogenase / alcohol dehydrogenase: adhE (CLK_3533).
- Aldehyde <=> Fatty acid. Aldehyde + NAD+ + H2O <=> Fatty acid + NADH + H+ (R00631, EC 1.2.1.3). Catalysed by aldehyde dehydrogenase (NAD+): CLK_0542.

Modules complete in this genome:
- beta-Oxidation, acyl-CoA synthesis (M00086)
